eco_cellfree (igem2016-uoft-drylab/gol_FBA): Folate Metabolism
Organism: Escherichia coli str. K-12 substr. MG1655
9 reactions and 10 genes.

1. Glycolaldehyde dehydrogenase, EC 1.2.1.21
   H2O + Glycolaldehyde + NAD+ -> Glycolate + NADH + 2 H+  (all)
   Genes: aldA [b1415]

2. Aminomethyltransferase, EC 2.1.2.10
   5-Formyltetrahydrofolate + H+ -> H2O + 5,10-Methenyltetrahydrofolate  (all)
   Genes: fau [b2912]

3. methenyltetrahydrofolate cyclohydrolase, EC 3.5.4.9
   H2O + 5,10-Methenyltetrahydrofolate <-> 10-Formyltetrahydrofolate + H+  (all)
   Genes: folD [b0529]

4. formyltetrahydrofolate deformylase, EC 3.5.1.10
   10-Formyltetrahydrofolate + H2O -> H+ + Formate + 5,6,7,8-Tetrahydrofolate  (all)
   Genes: purU [b1232]

5. formate-tetrahydrofolate ligase, EC 6.3.4.3
   ATP + Formate + 5,6,7,8-Tetrahydrofolate -> ADP + 10-Formyltetrahydrofolate + Phosphate  (all)

6. Glycine Cleavage System, EC 1.4.4.2, 1.8.1.4, 2.1.2.10
   NAD+ + Glycine + 5,6,7,8-Tetrahydrofolate -> 5,10-Methylenetetrahydrofolate + CO2 + Ammonium + NADH  (all)
   Genes: gcvH [b2904] and gcvP [b2903] and gcvT [b2905] and lpd [b0116]

7. methylenetetrahydrofolate dehydrogenase (NADP), EC 1.5.1.5
   5,10-Methylenetetrahydrofolate + NADP+ <-> NADPH + 5,10-Methenyltetrahydrofolate  (all)
   Genes: folD [b0529]

8. Tetrahydrofolate aminomethyltransferase, EC 2.1.2.10
   H2O + 5,10-Methenyltetrahydrofolate -> 5-Formyltetrahydrofolate + H+  (all)
   Genes: glyA [b2551]

9. 5,10-methylenetetrahydrofolate reductase (NADH), EC 1.5.1.20
   5,10-Methylenetetrahydrofolate + NADH + 2 H+ -> 5-Methyltetrahydrofolate + NAD+  (all)
   Genes: metF [b3941]